A KEGG organism pathway
Organism: Fidelibacter multiformis (Prokaryotes > Bacteria > Fidelibacterota > Fidelibacter)
Projected from a reference pathway through KEGG orthologs, so not all of it need apply to this organism.
Only part of this genome's gene assignments is listed here.

Reactions:
  Sulfate => Adenylyl sulfate. ATP + Sulfate <=> Diphosphate + Adenylyl sulfate (R00529, EC 2.7.7.4). Catalysed by sulfate adenylyltransferase subunit 2: cysD (FMIA91_17940).
  Adenylyl sulfate => 3'-Phosphoadenylyl sulfate. ATP + Adenylyl sulfate <=> ADP + 3'-Phosphoadenylyl sulfate (R00509, EC 2.7.1.25). Catalysed by adenylylsulfate kinase: cysC (FMIA91_17950).
  Hydrogen sulfide => L-Cysteine. O-Acetyl-L-serine + Hydrogen sulfide <=> L-Cysteine + Acetate (R00897, EC 2.5.1.47). Catalysed by cysteine synthase: cysK (FMIA91_12070).

The pathway described above: Sulfur cycle - Fidelibacter multiformis
KEGG pathway fml01320
Class: Pathway map

Sulfur is one of the six most common chemical elements CHNOPS that constitute living organisms. This map shows a biogeochemical cycle of sulfur compounds and how different microorganisms are responsible for chemical transformations under different environments including atmospheric, hydrospheric and lithospheric environments. Details of chemical reactions and responsible enzymes are shown in map00920 for Sulfur metabolism. Here chemical transformations are represented by KEGG modules, including sulfur reduction from elemental sulfur to hydrogen sulfide by sulfur-reducing bacteria and archaea, sulfide oxidation from hydrogen sulfide to elemental sulfur by sulfur-oxidizing phototrophs, sulfur oxidataion from thiosulfate to sulfate by sulfur-oxidizing chemotrophs, dissimilatory sulfate reduction by sulfate-reducing bacteria and archaea, and assimilatory sulfate reduction by both prokaryotes and eukaryotes excluding animals.

Modules complete in this genome:
  Cysteine biosynthesis, serine => cysteine (M00021)
